One subsystem of GCA_014131695.1 (dienerlab/2026_strain_course), a genome-scale metabolic model of an organism or community that the file does not name: 3 reactions and 4 genes.

1. dTTP:alpha-D-glucose-1-phosphate thymidylyltransferase, EC 2.7.7.24
   Glucose-1-phosphate + TTP <-> PPi + dTDPglucose  (cytosol)
   Genes: CP036346_1_71
   KEGG R02328; MetaNetX MNXR99846

2. dTDPglucose 4,6-hydro-lyase, EC 4.2.1.46
   dTDPglucose -> H2O + dTDP-4-oxo-6-deoxy-D-glucose  (cytosol)
   Genes: CP036346_1_69
   KEGG R06513; MetaNetX MNXR104761

3. dTDP-4-amino-4,6-dideoxy-D-glucose acetyltransferase, EC 2.3.1.39
   Acetyl-CoA + dTDP-4-amino-4,6-dideoxy-D-galactose -> H+ + CoA + dTDP-4-acetamido-4,6-dideoxy-D-galactose  (cytosol)
   Genes: CP036346_1_2600 or CP036346_1_502
   KEGG R10142; MetaNetX MNXR104757

Subsystem: dTDP-N-acetylthomosamine biosynthesis